One subsystem of Path2Models BMID000000141531, a genome-scale metabolic model of Methylotenera sp. (strain 301): 3 reactions and 2 genes.
The model assigns no subsystems; reactions are grouped by the KEGG pathway of their KEGG reaction, so a group may be only a fragment of its pathway. Arrows are two-way because the pipeline did not curate directions.

reaction | equation | compartment | EC | gene rule | PMID
Glutathione: 15-HPETE oxidoreductase | 15(S)-HPETE(1-) + 2 glutathione ⇌ glutathione disulfide(2-) + H2O + 15(S)-HETE(1-) | intracellular | 1.11.1.9 | M301_1560 | -
Glutathione: 5-HPETE oxidoreductase | 2 glutathione + 5(S)-HPTE ⇌ glutathione disulfide(2-) + H2O + 5-hydroxy-6E,8Z,11Z,14Z-icosatetraenoate | intracellular | 1.11.1.9 | M301_1560 | -
Phosphatidylcholine 2-acylhydrolase | arachidonate + 1-acylglycerophosphocholine ⇌ a 1,2-diacyl-sn-glycero-3-phosphocholine + H2O | intracellular | 3.1.1.4 | M301_0416 | -

Genes: M301_1560, M301_0416

Subsystem: Arachidonic acid metabolism